Pyrimidine catabolism in Enterococcus faecium U0317
Subsystem of AGORA2 Enterococcus faecium U0317, a genome-scale metabolic model of Enterococcus faecium U0317, version 2.01. It holds 13 reactions and 15 genes.

1. ATP:2-deoxy-5-hydroxymethylcytidine-5-diphosphate phosphotransferase (2DOHMC5DPT)
   2-Deoxy-5-hydroxymethylcytidine-5-diphosphate + ATP <-> 2-Deoxy-5-hydroxymethylcytidine-5-triphosphate + ADP  (cytosol)
   Genes: WP_002293327.1

2. dCMP deaminase irreversible (DCMPDAi)
   dCMP + H2O + H+ -> dUMP + Ammonium  (cytosol)
   Genes: EFMU0317_RS16150

3. dCTP aminohydrolase (dUMP-forming) (DCTPAH)
   dCTP + 2 H2O -> dUMP + Ammonium + Diphosphate  (cytosol)
   Genes: E6A31_RS00255 or EFMU0317_RS17410

4. Deoxycytidine Deaminase (DCYTD), EC 3.5.4.5
   Deoxycytidine + H2O + H+ -> Deoxyuridine + Ammonium  (cytosol)
   Genes: (E6A31_RS00255 or EFMU0317_RS17410) or EFMU0317_RS08530

5. NAD dependent dihydoorotic acid dehydrogenase (DHORDnad)
   (S)-dihydroorotate + NAD+ -> H+ + NADH + Orotate  (cytosol)
   Genes: 547468.4.1043_11.peg or 547468.4.1044_10.peg

6. Dihydropyrimidinase (5, 6-Dihydrouracil) (DHPM1), EC 3.5.2.2
   5,6-dihydrouracil + H2O -> N-carbamoyl-beta-alaninate + H+  (cytosol)
   Genes: EFMU0317_RS05875

7. DUTP Diphosphatase (DUTPDP), EC 3.6.1.-, 3.6.1.23, 3.6.1.9
   dUTP + H2O -> dUMP + H+ + Diphosphate  (cytosol)
   Genes: EFMU0317_RS14130 or (EFMU0317_RS16185 or E6A31_RS05850)

8. 5, 6-Dihydrouracil:NAD+ Oxidoreductase (r0236), EC 1.3.1.1
   5,6-dihydrouracil + NAD+ -> H+ + NADH + uracil  (cytosol)
   Genes: E6A31_RS07455 or EFMU0317_RS06175

9. Pyrimidine-Nucleoside Phosphorylase (Uracil) (PYNP2r), EC 2.4.2.2, 2.4.2.3
   phosphate + Uridine <-> alpha-D-Ribose 1-phosphate + uracil  (cytosol)
   Genes: EFMU0317_RS17400 or E6A31_RS00245

10. pyrimidine nucleoside phosphorylase cytosine (PYNP1r), EC 2.4.2.2
   cytosine + alpha-D-Ribose 1-phosphate <-> Cytidine + phosphate  (cytosol)
   Genes: E6A31_RS00245 or EFMU0317_RS17400

11. Cytidine Deaminase (CYTD), EC 3.5.4.5
   Cytidine + H2O + H+ -> Ammonium + Uridine  (cytosol)
   Genes: (EFMU0317_RS17410 or E6A31_RS00255) or EFMU0317_RS08530

12. 5, 6-Dihydrothymine:NAD+ Oxidoreductase (r0330), EC 1.3.1.1
   H+ + NADH + Thymine -> 5,6-dihydrothymine + NAD+  (cytosol)
   Genes: EFMU0317_RS06175 or E6A31_RS07455

13. Dihydropyrimidinase (Dihydrothymine) (DHPM2), EC 3.5.2.2
   5,6-dihydrothymine + H2O -> 3-Ureidoisobutyrate + H+  (cytosol)
   Genes: EFMU0317_RS05875

Genes: WP_002293327.1, EFMU0317_RS17410, E6A31_RS00255, EFMU0317_RS08530, EFMU0317_RS16150, 547468.4.1043_11.peg, 547468.4.1044_10.peg, EFMU0317_RS05875, EFMU0317_RS14130, EFMU0317_RS16185, E6A31_RS05850, E6A31_RS00245, EFMU0317_RS17400, E6A31_RS07455, EFMU0317_RS06175